Tryptophan metabolism in Homo sapiens
Subsystem of blankName (saracardoso/Metabolic_Models), a genome-scale metabolic model of Homo sapiens. It holds 14 reactions and 19 genes.

1. MAR03164, EC 4.2.1.17
   crotonyl-CoA + H2O → (S)-3-hydroxybutyryl-CoA  (mitochondria)
   Genes: HADHA and EHHADH and ECHS1
   Evidence: PMID 1735445, 8012501, 8188243, 13295248
   KEGG R03026; MetaNetX MNXR97883

2. MAR03166, EC 1.1.1.35, 1.1.1.211
   (S)-3-hydroxybutyryl-CoA + NAD+ → acetoacetyl-CoA + H+ + NADH  (mitochondria)
   Genes: HSD17B10 and HADHA and HADH
   Evidence: PMID 10231530, 10329704, 1651711, 1735445, 6773478, 7150615, 8188243, 8687463, 9553139, 8687463, 10231530
   KEGG R01975; MetaNetX MNXR100541

3. MAR03885, EC 2.3.1.9
   acetoacetyl-CoA + CoA → 2 acetyl-CoA  (mitochondria)
   Genes: ACAT1
   Evidence: PMID 10064897, 10806397, 1121274, 11330060, 15733928, 1679347, 16927236, 17236799, 1735445, 1979337, 3194209, 6131897, 6378901, 7911016, 8241273, 3709573
   Rhea 21039, 21036; KEGG R00238; MetaNetX MNXR95194 Closed in the default model.

4. MAR04250
   2-amino-3-carboxymuconate semialdehyde → H+ + H2O + quinolinate  (cytosol)
   KEGG R04293; MetaNetX MNXR103396

5. MAR08091, EC 4.1.1.28
   3-hydroxy-L-kynurenine + H+ → 3-hydroxykynurenamine + CO2  (cytosol)
   Genes: DDC
   MetaNetX MNXR94906 Closed in the default model.

6. MAR08092, EC 1.4.3.4
   3-hydroxykynurenamine + O2 → 4,8-dihydroxyquinoline + H+ + H2O2 + NH3  (cytosol)
   Genes: MAOB or MAOA
   KEGG R04907; MetaNetX MNXR94907 Closed in the default model.

7. MAR08563, EC 1.2.1.4, 1.2.1.5
   H2O + indole-3-acetaldehyde + NAD+ → 2 H+ + indoleacetate + NADH  (mitochondria)
   Genes: ALDH2 or ALDH1B1 or ALDH7A1
   KEGG R02678; MetaNetX MNXR95744 Closed in the default model.

8. MAR08564, EC 2.6.1.7
   AKG + kynurenine → 4-(2-aminophenyl)-2,4-dioxobutanoate + glutamate  (cytosol)
   Genes: AADAT or KYAT3 or KYAT1
   MetaNetX MNXR100948 Closed in the default model.

9. MAR08565
   4-(2-aminophenyl)-2,4-dioxobutanoate → 4-hydroxy-2-quinolinecarboxylic acid + H2O  (cytosol)
   KEGG R03445; MetaNetX MNXR100949 Closed in the default model.

10. MAR08566, EC 1.14.14.1
   H+ + melatonin + NADPH + O2 → 6-hydroxymelatonin + H2O + NADP+  (cytosol)
   Genes: CYP1B1 or CYP1A1 or CYP1A2 or CYP2C19
   MetaNetX MNXR101458

11. RE2426C, EC 3.4.21.59
   H2O + melatonin → 6-hydroxymelatonin + 2 H+  (cytosol)
   Evidence: PMID 12044950
   MetaNetX MNXR103669 Closed in the default model.

12. RE2439C, EC 2.5.1.18
   4 H+ + 3 melatonin + 4 O2- → 3 formyl-N-acetyl-5-methoxykynurenamine + 2 H2O  (cytosol)
   Evidence: PMID 12044950
   MetaNetX MNXR103673

13. RE2601C, EC 3.4.15.1
   H2O + melatonin → H+ + melatonin radical  (cytosol)
   Evidence: PMID 12044950 Closed in the default model.

14. RE2746C
   melatonin radical → cyclic-3-hydroxymelatonin + H+  (cytosol)
   Evidence: PMID 12044950 Closed in the default model.